One subsystem of AGORA2 Blautia nov ERR2230130, a genome-scale metabolic model of Blautia nov ERR2230130, version 2.01: 23 reactions and 19 genes.

1. Carbamoyl-Phosphate Synthase (Glutamine-Hydrolysing), EC 6.3.5.5
   2 ATP + L-glutamine + Water + Bicarbonate => 2 ADP + Carbamoyl phosphate + L-glutamate + 2 proton + hydrogenphosphate  (cytosol)
   Genes: ERR2230130.contigs.RAST.CDS.1163 and ERR2230130.contigs.RAST.CDS.1164

2. aspartate carbamoyltransferase, EC 2.1.3.2
   L-aspartate + Carbamoyl phosphate => N-Carbamoyl-L-aspartate + proton + hydrogenphosphate  (cytosol)
   Genes: ERR2230130.contigs.RAST.CDS.1124 or ERR2230130.contigs.RAST.CDS.1123

3. Dihydroorotase, EC 3.5.2.3
   (S)-dihydroorotate + Water <=> N-Carbamoyl-L-aspartate + proton  (cytosol)
   Genes: ERR2230130.contigs.RAST.CDS.2533

4. CTP Synthase (Glutamine), EC 6.3.4.2
   ATP + L-glutamine + Water + UTP => ADP + CTP + L-glutamate + 2 proton + hydrogenphosphate  (cytosol)
   Genes: ERR2230130.contigs.RAST.CDS.1100

5. dihydoorotic acid dehydrogenase (quinone8), EC 1.3.5.2
   (S)-dihydroorotate + Ubiquinone-8 => Orotate + Ubiquinol-8  (cytosol)
   Genes: ERR2230130.contigs.RAST.CDS.2536 and ERR2230130.contigs.RAST.CDS.2535

6. Orotidine-5-phosphate pyrophosphate phosphoribosyltransferase, EC 2.4.2.10
   Orotate + 5-Phospho-alpha-D-ribose 1-diphosphate => Orotidine 5-phosphate + Diphosphate  (cytosol)
   Genes: ERR2230130.contigs.RAST.CDS.2537

7. Orotidine-5-Phosphate Decarboxylase, EC 4.1.1.23
   proton + Orotidine 5-phosphate => Carbon dioxide + UMP  (cytosol)
   Genes: ERR2230130.contigs.RAST.CDS.2534

8. dihydroorotic acid (menaquinone-8), EC 1.3.5.2
   (S)-dihydroorotate + Menaquinone 8 => Menaquinol 8 + Orotate  (cytosol)
   Genes: ERR2230130.contigs.RAST.CDS.2535 and ERR2230130.contigs.RAST.CDS.2536

9. Uridine Kinase (ATP:Uridine), EC 2.7.1.213, 2.7.1.48
   ATP + Uridine => ADP + proton + UMP  (cytosol)
   Genes: ERR2230130.contigs.RAST.CDS.2263 or ERR2230130.contigs.RAST.CDS.1119

10. cytidine kinase (dCTP:Cytidine), EC 2.7.1.48
   Cytidine + dCTP => CMP + dCDP + proton  (cytosol)
   Genes: ERR2230130.contigs.RAST.CDS.2263

11. cytidine kinase (dUTP:Cytidine), EC 2.7.1.48
   Cytidine + dUTP => CMP + dUDP + proton  (cytosol)
   Genes: ERR2230130.contigs.RAST.CDS.2263

12. cytidine kinase (dATP:Cytidine), EC 2.7.1.48
   Cytidine + dATP => CMP + dADP + proton  (cytosol)
   Genes: ERR2230130.contigs.RAST.CDS.2263

13. cytidine kinase (dGTP:Cytidine), EC 2.7.1.48
   Cytidine + dGTP => CMP + dGDP + proton  (cytosol)
   Genes: ERR2230130.contigs.RAST.CDS.2263

14. cytidine kinase (dTTP:Cytidine), EC 2.7.1.48
   Cytidine + dTTP => CMP + dTDP + proton  (cytosol)
   Genes: ERR2230130.contigs.RAST.CDS.2263

15. uridine kinase (GTP:Uridine), EC 2.7.1.48
   GTP + Uridine => GDP + proton + UMP  (cytosol)
   Genes: ERR2230130.contigs.RAST.CDS.2263 or ERR2230130.contigs.RAST.CDS.1119

16. uridine kinase (ITP:Uridine), EC 2.7.1.48
   ITP(3-) + Uridine => proton + IDP(3-) + UMP  (cytosol)
   Genes: ERR2230130.contigs.RAST.CDS.2263 or ERR2230130.contigs.RAST.CDS.1119

17. uridine kinase (UTP:Uridine), EC 2.7.1.48
   Uridine + UTP => proton + UDP + UMP  (cytosol)
   Genes: ERR2230130.contigs.RAST.CDS.2263

18. uridine kinase (dCTP:Uridine), EC 2.7.1.48
   dCTP + Uridine => dCDP + proton + UMP  (cytosol)
   Genes: ERR2230130.contigs.RAST.CDS.2263

19. uridine kinase (dUTP:Uridine), EC 2.7.1.48
   dUTP + Uridine => dUDP + proton + UMP  (cytosol)
   Genes: ERR2230130.contigs.RAST.CDS.2263

20. uridine kinase (dATP:Uridine), EC 2.7.1.48
   dATP + Uridine => dADP + proton + UMP  (cytosol)
   Genes: ERR2230130.contigs.RAST.CDS.2263

21. uridine kinase (dGTP:Uridine), EC 2.7.1.48
   dGTP + Uridine => dGDP + proton + UMP  (cytosol)
   Genes: ERR2230130.contigs.RAST.CDS.2263

22. uridine kinase (dTTP:Uridine), EC 2.7.1.48
   dTTP + Uridine => dTDP + proton + UMP  (cytosol)
   Genes: ERR2230130.contigs.RAST.CDS.2263

23. yUMP synthetase, EC 4.2.1.70
   alpha-D-Ribose 5-phosphate + uracil <=> Water + Pseudouridine 5-phosphate  (cytosol)
   Genes: (ERR2230130.contigs.RAST.CDS.665 and ERR2230130.contigs.RAST.CDS.2451) or (ERR2230130.contigs.RAST.CDS.411 and ERR2230130.contigs.RAST.CDS.2101 and (ERR2230130.contigs.RAST.CDS.792 or ERR2230130.contigs.RAST.CDS.2767 or ERR2230130.contigs.RAST.CDS.542) and unknown genes

Genes: ERR2230130.contigs.RAST.CDS.1124, ERR2230130.contigs.RAST.CDS.1123, ERR2230130.contigs.RAST.CDS.1163, ERR2230130.contigs.RAST.CDS.1164, ERR2230130.contigs.RAST.CDS.1100, ERR2230130.contigs.RAST.CDS.2536, ERR2230130.contigs.RAST.CDS.2535, ERR2230130.contigs.RAST.CDS.2533, ERR2230130.contigs.RAST.CDS.2534, ERR2230130.contigs.RAST.CDS.2537, ERR2230130.contigs.RAST.CDS.2263, ERR2230130.contigs.RAST.CDS.1119, ERR2230130.contigs.RAST.CDS.665, ERR2230130.contigs.RAST.CDS.2451, ERR2230130.contigs.RAST.CDS.411, ERR2230130.contigs.RAST.CDS.2101, ERR2230130.contigs.RAST.CDS.792, ERR2230130.contigs.RAST.CDS.2767, ERR2230130.contigs.RAST.CDS.542

Subsystem: Pyrimidine synthesis